One subsystem of AGORA2 Streptococcus pneumoniae PCS70012, a genome-scale metabolic model of Streptococcus pneumoniae PCS70012, version 2.01: 22 reactions and 12 genes.

reaction | equation | compartment | EC | gene rule | PMID
dihydroxy-acid dehydratase (2,3-dihydroxy-3-methylbutanoate) | (R)-2,3-Dihydroxy-3-methylbutanoate -> 3-methyl-2-oxobutanoate + H2O | cytosol | 4.2.1.9 | 1159085.3.2128.peg | -
3-methyl-2-oxobutanoate synthase | 3-Carboxy-3-hydroxy-4-methylpentanoate + CoA + H+ <-> 3-methyl-2-oxobutanoate + Acetyl-CoA + H2O | cytosol | 2.3.3.13, 4.1.3.12 | 1159085.3.614.peg or 1159085.3.615.peg | -
Valine Transaminase | 2-Oxoglutarate + L-valine <-> 3-methyl-2-oxobutanoate + L-glutamate | cytosol | 2.6.1.42, 2.6.1.6 | 1159085.3.999_18.peg | -
Isoleucine Transaminase | 2-Oxoglutarate + L-isoleucine <-> 3-methyl-2-oxopentanoate + L-glutamate | cytosol | 2.6.1.42 | 1159085.3.999_18.peg | -
2-oxoisovalerate dehydrogenase (acylating; 3-methyl-2-oxopentanoate) | 3-methyl-2-oxopentanoate + CoA + NAD+ -> 2-methylbutanoyl-CoA(4-) + CO2 + NADH | cytosol | 1.2.1.25 | - | -
Leucine Transaminase | 2-Oxoglutarate + L-leucine <-> 4-methyl-2-oxopentanoate + L-glutamate | cytosol | 2.6.1.42, 2.6.1.6, 2.6.1.67 | 1159085.3.999_18.peg | -
2-oxoisovalerate dehydrogenase (acylating; 4-methyl-2-oxopentaoate) | 4-methyl-2-oxopentanoate + CoA + NAD+ <-> CO2 + Isovaleryl-CoA + NADH | cytosol | 1.2.1.25 | - | -
(2R,3S)-3-methylmalate:NAD+ oxidoreductase | D-erythro-3-Methylmalate + NAD+ -> 2-Oxobutanoate + CO2 + NADH | cytosol | - | 1159085.3.616.peg | -
(S)-2-Aceto-2-hydroxybutanoate pyruvate-lyase (carboxylating) | 2-Oxobutanoate + Hydroxy ethyl Thiamin diphosphate <-> (S)-2-Aceto-2-hydroxybutanoate + Thiamine diphosphate | cytosol | 2.2.1.6 | 1159085.3.1384_7.peg or 1159085.3.1385_6.peg | -
(S)-2-Aceto-2-hydroxybutanoate isomerase | (S)-2-Aceto-2-hydroxybutanoate <-> (R)-3-Hydroxy-3-methyl-2-oxopentanoate | cytosol | 1.1.1.86, 5.4.99.3 | PCS70012_RS09915 | -
(R)-2,3-Dihydroxy-3-methylpentanoate:NADP+ oxidoreductase | (R)-2,3-Dihydroxy-3-methylpentanoate + NADP+ <-> (R)-3-Hydroxy-3-methyl-2-oxopentanoate + H+ + NADPH | cytosol | 1.1.1.86 | PCS70012_RS09915 | -
ketol-acid reductoisomerase (2-Acetolactate) | (S)-2-Aceto-2-hydroxybutanoate + H+ + NADPH <-> (R)-2,3-Dihydroxy-3-methylpentanoate + NADP+ | cytosol | 1.1.1.86 | 1159085.3.1383.peg | -
Dihydroxy-acid dehydratase (2,3-dihydroxy-3-methylpentanoate) | (R)-2,3-Dihydroxy-3-methylpentanoate -> 3-methyl-2-oxopentanoate + H2O | cytosol | 4.2.1.9 | 1159085.3.2128.peg | -
pyruvatethiamin diphosphate acetaldehydetransferase | H+ + Pyruvate + Thiamine diphosphate -> CO2 + Hydroxy ethyl Thiamin diphosphate | cytosol | 2.2.1.6 | PCS70012_RS09925 and PCS70012_RS09920 | -
2-Acetolactate pyruvate-lyase (carboxylating) | (S)-2-Acetolactate + Thiamine diphosphate <-> Hydroxy ethyl Thiamin diphosphate + Pyruvate | cytosol | 2.2.1.6 | 1159085.3.1384_7.peg or 1159085.3.1385_6.peg | -
3-isopropylmalate dehydrogenase (EC 1.1.1.85) | 3-Carboxy-2-hydroxy-4-methylpentanoate + NAD+ <-> 3-Carboxy-4-methyl-2-oxopentanoate + H+ + NADH | cytosol | 1.1.1.85 | 1159085.3.616.peg | -
2-Oxo-4-methyl-3-carboxypentanoate decarboxylation | 3-Carboxy-4-methyl-2-oxopentanoate + H+ -> 4-methyl-2-oxopentanoate + CO2 | cytosol | 1.1.1.85 | - | -
3-isopropylmalate dehydratase | 3-Carboxy-2-hydroxy-4-methylpentanoate <-> 2-Isopropylmaleate + H2O | cytosol | 4.2.1.33 | 1159085.3.618_16.peg | -
2-isopropylmalate hydratase | 2-Isopropylmaleate + H2O <-> 3-Carboxy-3-hydroxy-4-methylpentanoate | cytosol | 4.2.1.33 | 1159085.3.618_16.peg | -
ketol-acid reductoisomerase (2,3-dihydroxy-3-methylbutanoate) | (R)-2,3-Dihydroxy-3-methylbutanoate + NADP+ <-> (S)-2-Acetolactate + H+ + NADPH | cytosol | 1.1.1.86 | 1159085.3.1383.peg | -
(S)-2-Acetolactate isomerase | (S)-2-Acetolactate <-> 2-Oxo-3-hydroxyisovalerate | cytosol | 5.4.99.3, 1.1.1.86 | 1159085.3.1383.peg | -
ketol-acid reductoisomerase (2,3-dihydroxy-3-methylbutanoate) | (R)-2,3-Dihydroxy-3-methylbutanoate + NADP+ <-> 2-Oxo-3-hydroxyisovalerate + H+ + NADPH | cytosol | 1.1.1.86 | 1159085.3.1383.peg | -

Subsystem: Valine, leucine, and isoleucine metabolism